Dioxin degradation in Moraxella catarrhalis (strain RH4)
Subsystem of Path2Models BMID000000141520, a genome-scale metabolic model of Moraxella catarrhalis (strain RH4). It holds 4 reactions and 1 gene.
The model assigns no subsystems; reactions are grouped by the KEGG pathway of their KEGG reaction, so a group may be only a fragment of its pathway. Arrows are two-way because the pipeline did not curate directions.

- H(+) + (3E)-2-oxohex-3-enedioate <=> CO(2) + 2-Hydroxy-2,4-pentadienoate in the intracellular. 4-Oxalocrotonate carboxy-lyase (EC 4.1.1.77), no gene assigned. KEGG R02602.
- H2O + 2-Hydroxy-2,4-pentadienoate <=> 4-hydroxy-2-oxopentanoate in the intracellular. R02601 (EC 4.2.1.-, 4.2.1.80), encoded by MetaCyc_GHBK_832_MONOMER. KEGG R02601.
- pyruvate + acetaldehyde <=> 4-hydroxy-2-oxopentanoate in the intracellular. 4-hydroxy-2-oxopentanoate pyruvate-lyase (acetaldehyde-forming) (EC 4.1.3.39), no gene assigned. KEGG R00750.
- H(+) + NADH(2-) + acetyl-CoA(4-) <=> CoA + acetaldehyde + NAD(+) in the intracellular. acetaldehyde:NAD+ oxidoreductase (CoA-acetylating) (EC 1.2.1.10), no gene assigned. KEGG R00228.